Nicotinate and nicotinamide metabolism in Lactobacillus helveticus
Subsystem of Lactobacillus helveticus strain Lh 12 (Tjmoutinho/Lactobacillus), a genome-scale metabolic model of Lactobacillus helveticus. It holds 10 reactions and 9 genes.
The model file names no subsystems; reactions are grouped by the subsystem or pathway that their identifiers have in BiGG, VMH, KEGG or MetaCyc, so a group may be only a fragment of its pathway.

reaction | equation | compartment | EC | gene rule | PMID
Nicotinamide amidohydrolase | H2O + Nicotinamide -> NH3 + Niacin | cytosol | 3.5.1.19, 3.5.1.4 | 1587__SBML_DOT!SBML_DOT__peg_._1697 | -
Nicotinate D-ribonucleotide:diphosphate phosphoribosyltransferase | PPi + Nicotinate ribonucleotide <-> PRPP + Niacin | cytosol | 2.4.2.11 | 1587__SBML_DOT!SBML_DOT__peg_._1698 or 1587__SBML_DOT!SBML_DOT__peg_._174 | -
Nicotinate-nucleotide:pyrophosphate phosphoribosyltransferase (carboxylating) | H+ + PRPP + Quinolinate -> CO2 + PPi + Nicotinate ribonucleotide | cytosol | 2.4.2.19 | 1587__SBML_DOT!SBML_DOT__peg_._467 | -
Nicotinate D-ribonucleotide phosphohydrolase | H2O + Nicotinate ribonucleotide -> Phosphate + Nicotinate D-ribonucleoside | cytosol | 3.1.3.5 | 1587__SBML_DOT!SBML_DOT__peg_._1366 | -
ATP:nicotinamide-nucleotide adenylyltransferase | ATP + Nicotinate ribonucleotide <-> PPi + Deamido-NAD | cytosol | 2.7.7.1, 2.7.7.18 | 1587__SBML_DOT!SBML_DOT__peg_._2354 or 1587__SBML_DOT!SBML_DOT__peg_._2354 | -
deamido-NAD+:ammonia ligase (AMP-forming) | ATP + NH3 + Deamido-NAD -> NAD + PPi + AMP + 2 H+ | cytosol | 6.3.1.5, 6.3.5.1 | 1587__SBML_DOT!SBML_DOT__peg_._175 | -
ATP:NAD+ 2'-phosphotransferase | ATP + NAD <-> NADP + ADP + H+ | cytosol | 2.7.1.23 | 1587__SBML_DOT!SBML_DOT__peg_._416 | -
Nicotinamide ribonucleotide phosphohydrolase | H2O + Nicotinamide ribonucleotide -> Phosphate + N-Ribosylnicotinamide | cytosol | 3.1.3.5 | 1587__SBML_DOT!SBML_DOT__peg_._1366 | -
ATP:N-ribosylnicotinamide 5'-phosphotransferase | ATP + N-Ribosylnicotinamide <-> ADP + H+ + Nicotinamide ribonucleotide | cytosol | 2.7.1.22 | 1587__SBML_DOT!SBML_DOT__peg_._1059 | -
ATP:nicotinamide-nucleotide adenylyltransferase | ATP + Nicotinamide ribonucleotide <-> NAD + PPi | cytosol | 2.7.7.1, 2.7.7.18 | 1587__SBML_DOT!SBML_DOT__peg_._2354 | -